# Carotenoid biosynthesis - Cronobacter sakazakii ATCC BAA-894
KEGG pathway esa00906
Organism: Cronobacter sakazakii ATCC BAA-894 (Prokaryotes > Bacteria > Enterobacteria > Cronobacter)
Derived from the reference map by orthology, which does not show that the pathway is active here.
Class: Metabolism > Metabolism of terpenoids and polyketides

Lycopene biosynthesis, geranylgeranyl-PP => lycopene (module M00097, complete in this genome)
Step 1: Geranylgeranyl diphosphate => Prephytoene diphosphate. 2 Geranylgeranyl diphosphate <=> Diphosphate + Prephytoene diphosphate (R02065, EC 2.5.1.32). Catalysed by 15-cis-phytoene synthase: ESA_00342.
Step 2: Prephytoene diphosphate => 15-cis-Phytoene. Prephytoene diphosphate <=> Diphosphate + 15-cis-Phytoene (R04218, EC 2.5.1.32). Catalysed by 15-cis-phytoene synthase: ESA_00342.
Step 3: 15-cis-Phytoene => 15,9'-dicis-Phytofluene. Reaction R09653. No gene is listed for this step.
Step 4: 15,9'-dicis-Phytofluene => 9,15,9'-tricis-zeta-Carotene. Reaction R09654. No gene is listed for this step.
Step 5: 9,15,9'-tricis-zeta-Carotene => 9,9'-dicis-zeta-Carotene. Reaction R09655. No gene is listed for this step.
Step 6: 9,9'-dicis-zeta-Carotene => 7,9,9'-tricis-Neurosporene. Reaction R09656. No gene is listed for this step.
Step 7: 7,9,9'-tricis-Neurosporene => 7,9,7',9'-tetracis-Lycopene. Reaction R09658. No gene is listed for this step.
Step 8: 7,9,7',9'-tetracis-Lycopene => Lycopene. Reaction R07512. No gene is listed for this step.
Step 9: From the product of step 2: 15-cis-Phytoene => all-trans-Phytofluene. 15-cis-Phytoene + Acceptor <=> all-trans-Phytofluene + Reduced acceptor (R09692, EC 1.3.99.28, 1.3.99.29, 1.3.99.31). Catalysed by phytoene desaturase: ESA_00343.
Step 10: all-trans-Phytofluene => all-trans-zeta-Carotene. all-trans-Phytofluene + Acceptor <=> all-trans-zeta-Carotene + Reduced acceptor (R04787, EC 1.3.99.28, 1.3.99.29, 1.3.99.31). Catalysed by phytoene desaturase: ESA_00343.
Step 11: all-trans-zeta-Carotene => all-trans-Neurosporene. all-trans-zeta-Carotene + Reduced acceptor + Oxygen <=> all-trans-Neurosporene + 2 H2O + Acceptor (R04798, EC 1.3.99.26, 1.3.99.28, 1.3.99.31). Catalysed by phytoene desaturase: ESA_00343.
Step 12: all-trans-Neurosporene => Lycopene. all-trans-Neurosporene + Reduced acceptor + Oxygen <=> Lycopene + Acceptor + 2 H2O (R04800, EC 1.3.99.26, 1.3.99.31). Catalysed by phytoene desaturase: ESA_00343.

Zeaxanthin biosynthesis, lycopene => beta-carotene => zeaxanthin (module M01045, complete in this genome)
Step 1: Lycopene <=> gamma-Carotene (R05341, EC 5.5.1.19). Catalysed by lycopene beta-cyclase: ESA_00344.
Step 2: gamma-Carotene <=> beta-Carotene (R03824, EC 5.5.1.19). Catalysed by lycopene beta-cyclase: ESA_00344.
Step 3: beta-Carotene => beta-Cryptoxanthin. beta-Carotene + 2 Reduced ferredoxin + H+ + Oxygen <=> beta-Cryptoxanthin + 2 Oxidized ferredoxin + H2O (R07558, EC 1.14.15.24). Catalysed by beta-carotene 3-hydroxylase: ESA_00341.
Step 4: beta-Cryptoxanthin => Zeaxanthin. beta-Cryptoxanthin + 2 Reduced ferredoxin + H+ + Oxygen <=> Zeaxanthin + 2 Oxidized ferredoxin + H2O (R07559, EC 1.14.15.24). Catalysed by beta-carotene 3-hydroxylase: ESA_00341.

Lutein biosynthesis, plants, lycopene => lutein (module M01040, partly present)
Step 1: Lycopene => delta-Carotene. Reaction R06963. No gene is listed for this step.
Step 2: delta-Carotene <=> alpha-Carotene (R06962, EC 5.5.1.19). Catalysed by lycopene beta-cyclase: ESA_00344.
Step 3: alpha-Carotene => Zeinoxanthin. alpha-Carotene + 2 Reduced ferredoxin + H+ + Oxygen <=> Zeinoxanthin + 2 Oxidized ferredoxin + H2O (R07530, EC 1.14.15.24). Catalysed by beta-carotene 3-hydroxylase: ESA_00341.
Step 4: Zeinoxanthin => Lutein. Reaction R07531. No gene is listed for this step.

Further reactions
- Canthaxanthin => Phoenicoxanthin. Canthaxanthin + 2 Reduced ferredoxin + H+ + Oxygen <=> Phoenicoxanthin + 2 Oxidized ferredoxin + H2O (R07568, EC 1.14.15.24). Catalysed by beta-carotene 3-hydroxylase: ESA_00341.
- Phoenicoxanthin => Astaxanthin. Phoenicoxanthin + 2 Reduced ferredoxin + H+ + Oxygen <=> Astaxanthin + 2 Oxidized ferredoxin + H2O (R07572, EC 1.14.15.24). Catalysed by beta-carotene 3-hydroxylase: ESA_00341.
- Prephytoene diphosphate => 15-cis-Phytoene. Prephytoene diphosphate <=> all-trans-Phytoene + Diphosphate (R07270, EC 2.5.1.32). Catalysed by 15-cis-phytoene synthase: ESA_00342.
- all-trans-Neurosporene <=> beta-Zeacarotene (R04801, EC 5.5.1.19). Catalysed by lycopene beta-cyclase: ESA_00344.
- beta-Zeacarotene <=> 7,8-Dihydro-beta-carotene (R07856, EC 5.5.1.19). Catalysed by lycopene beta-cyclase: ESA_00344.
- alpha-Cryptoxanthin => Lutein. alpha-Cryptoxanthin + 2 Reduced ferredoxin + H+ + Oxygen <=> Lutein + 2 Oxidized ferredoxin + H2O (R07851, EC 1.14.15.24). Catalysed by beta-carotene 3-hydroxylase: ESA_00341.
- Echinenone => 3'-Hydroxyechinenone. Echinenone + 2 Reduced ferredoxin + H+ + Oxygen <=> 3'-Hydroxyechinenone + 2 Oxidized ferredoxin + H2O (R07561, EC 1.14.15.24). Catalysed by beta-carotene 3-hydroxylase: ESA_00341.
- 3'-Hydroxyechinenone => Adonixanthin. 3'-Hydroxyechinenone + 2 Reduced ferredoxin + H+ + Oxygen <=> Adonixanthin + 2 Oxidized ferredoxin + H2O (R07569, EC 1.14.15.24). Catalysed by beta-carotene 3-hydroxylase: ESA_00341.
- Echinenone => 3-Hydroxyechinenone. Echinenone + 2 Reduced ferredoxin + H+ + Oxygen <=> 3-Hydroxyechinenone + 2 Oxidized ferredoxin + H2O (R07562, EC 1.14.15.24). Catalysed by beta-carotene 3-hydroxylase: ESA_00341.
- 3-Hydroxyechinenone => Adonixanthin. 3-Hydroxyechinenone + 2 Reduced ferredoxin + H+ + Oxygen <=> Adonixanthin + 2 Oxidized ferredoxin + H2O (R07570, EC 1.14.15.24). Catalysed by beta-carotene 3-hydroxylase: ESA_00341.
- Zeaxanthin => Zeaxanthin diglucoside. Zeaxanthin + 2 UDP-glucose <=> Zeaxanthin diglucoside + 2 UDP (R07574, EC 2.4.1.276). Catalysed by zeaxanthin glucosyltransferase: ESA_00345.

Modules complete in this genome
- Lycopene biosynthesis, geranylgeranyl-PP => lycopene (M00097)
- Zeaxanthin biosynthesis, lycopene => beta-carotene => zeaxanthin (M01045)
